Pathway: Sulfur metabolism - Amycolatopsis mediterranei RB
KEGG pathway amz00920
Organism: Amycolatopsis mediterranei RB (Prokaryotes > Bacteria > Actinomycetota > Amycolatopsis)
Projected from a reference pathway through KEGG orthologs, so not all of it need apply to this organism.
Class: Metabolism > Energy metabolism

Assimilatory sulfate reduction, sulfate => H2S (module M00176, complete in this genome):
Step 1: Sulfate <=> Adenylyl sulfate. ATP + Sulfate <=> Diphosphate + Adenylyl sulfate (R00529, EC 2.7.7.4). Catalysed by bifunctional enzyme CysN/CysC: cysC (B737_2817); sulfate adenylyltransferase subunit 1: cysN (B737_6561); sulfate adenylyltransferase subunit 2: cysD (B737_6560), cysD (B737_2818).
Step 2: Adenylyl sulfate => 3'-Phosphoadenylyl sulfate. ATP + Adenylyl sulfate <=> ADP + 3'-Phosphoadenylyl sulfate (R00509, EC 2.7.1.25). Catalysed by bifunctional enzyme CysN/CysC: cysC.
Step 3: 3'-Phosphoadenylyl sulfate => Sulfite. Thioredoxin + 3'-Phosphoadenylyl sulfate <=> Thioredoxin disulfide + Sulfite + Adenosine 3',5'-bisphosphate (R02021, EC 1.8.4.8). Catalysed by phosphoadenosine phosphosulfate reductase: cysH (B737_6559).
Step 4: Sulfite <=> Hydrogen sulfide. Hydrogen sulfide + 6 Oxidized ferredoxin + 3 H2O <=> Sulfite + 6 Reduced ferredoxin + 6 H+ (R00859, EC 1.8.7.1). Catalysed by sulfite reductase (ferredoxin): nirA (B737_6557).

Further reactions:
3-(Methylthio)acryloyl-CoA => Methanethiol + Acetaldehyde. 3-(Methylthio)acryloyl-CoA + 2 H2O <=> Acetaldehyde + Methanethiol + CoA + CO2 (R10936, EC 4.2.1.155). Catalysed by (methylthio)acryloyl-CoA hydratase: paaG (B737_3233).
O-Acetyl-L-serine + Hydrogen sulfide => L-Cysteine. O-Acetyl-L-serine + Hydrogen sulfide <=> L-Cysteine + Acetate (R00897, EC 2.5.1.47). Catalysed by cysteine synthase: cysK (B737_0506).
Thiosulfate => Tetrathionate. 2 Thiosulfate + Decylubiquinone <=> Tetrathionate + Decylubiquinol (R07177, EC 1.8.5.2). Catalysed by thiosulfate dehydrogenase (quinone) large subunit: B737_5396.
O-Succinyl-L-homoserine + Hydrogen sulfide => Succinate + L-Homocysteine. O-Succinyl-L-homoserine + Hydrogen sulfide <=> L-Homocysteine + Succinate (R01288, EC 2.5.1.48). Catalysed by cystathionine gamma-synthase: metB (B737_7983), metB (B737_0060).
Thiosulfate => Sulfite. Thiosulfate + Cyanide ion <=> Sulfite + Thiocyanate (R01931, EC 2.8.1.1). Catalysed by thiosulfate/3-mercaptopyruvate sulfurtransferase: sseA (B737_2391), sseA (B737_8877).
L-Homoserine => O-Succinyl-L-homoserine. Succinyl-CoA + L-Homoserine <=> CoA + O-Succinyl-L-homoserine (R01777, EC 2.3.1.46). Catalysed by homoserine O-acetyltransferase/O-succinyltransferase: metX (B737_7810).
Taurine => Sulfite. Taurine + 2-Oxoglutarate + Oxygen <=> Sulfite + Aminoacetaldehyde + Succinate + CO2 (R05320, EC 1.14.11.17). Catalysed by taurine dioxygenase: tauD (B737_8821).
Alkanesulfonate => Sulfite. Alkanesulfonate + Reduced FMN + Oxygen <=> Aldehyde + FMN + Sulfite + H2O (R07210, EC 1.14.14.5). Catalysed by FMN reductase: B737_1294, B737_8738; alkanesulfonate monooxygenase: ssuD (B737_4960).
Methanesulfonic acid => Sulfite. Methanesulfonic acid + Reduced FMN + Oxygen <=> FMN + Sulfite + H2O + Formaldehyde (R10206, EC 1.14.14.34, 1.14.14.5). Catalysed by FMN reductase: B737_1294, B737_8738; alkanesulfonate monooxygenase: ssuD.

Other genes on the map:
ssuA (B737_4962): sulfonate/nitrate/taurine ABC transporter periplasmic protein [K15553]
ssuA (B737_0255): sulfonate/nitrate/taurine ABC transporter periplasmic protein [K15553]
ssuA (B737_1532): sulfonate/nitrate/taurine ABC transporter periplasmic protein [K15553]
ssuC (B737_4964): sulfonate/nitrate/taurine ABC transporter permease [K15554]
ssuC (B737_1534): sulfonate/nitrate/taurine ABC transporter permease [K15554]
ssuC (B737_0254): sulfonate/nitrate/taurine ABC transporter permease [K15554]
ssuB (B737_4963): nitrate/sulfonate/bicarbonate ABC transporter ATPase [K15555; EC 7.6.2.14]
ssuB (B737_1533): sulfonate/nitrate/taurine ABC transporter ATPase [K15555; EC 7.6.2.14]
ssuB (B737_0253): sulfonate/nitrate/taurine ABC transporter ATPase [K15555; EC 7.6.2.14]

Modules complete in this genome:
Assimilatory sulfate reduction, sulfate => H2S (M00176)
